1807756.0 (lanl/friendlyNets): superpathway of branched chain amino acid biosynthesis
Organism: Bacteroidales bacterium H8
3 reactions.
The model file names no subsystems; reactions are grouped by the subsystem or pathway that their identifiers have in BiGG, VMH, KEGG or MetaCyc, so a group may be only a fragment of its pathway.

- L-Threonine -> 2-Aminobut-2-enoate + H2O in the cytosol. rxn45899_c0, no gene assigned.
- 2-Aminobut-2-enoate -> 2-iminiobutanoate in the cytosol. rxn47659_c0, no gene assigned.
- H2O + 2-iminiobutanoate -> NH3 + 2-Oxobutyrate in the cytosol. rxn43798_c0 (EC 3.5.99.10), no gene assigned.